# Cardiolipin Biosynthesis CL(18:0/22:6(4Z,7Z,10Z,13Z,16Z,19Z)/18:1(11Z)/22:6(4Z,7Z,10Z,13Z,16Z,19Z)) (SMP0078585, PW079601)

Organism: Bos taurus
Category: Metabolic

## Summary
Cardiolipin (CL) is an important component of the inner mitochondrial membrane where it constitutes about 20% of the total lipid composition. It is essential for the optimal function of numerous enzymes that are involved in mitochondrial energy metabolism. (Wikipedia) Cardiolipin biosynthesis occurs mainly in the mitochondria, but there also exists an alternative synthesis route for CDP-diacylglycerol that takes place in the endoplasmic reticulum. This second route may supplement this pathway. All membrane-localized enzymes are coloured dark green in the image. First, dihydroxyacetone phosphate (or glycerone phosphate) from glycolysis is used by the cytosolic enzyme glycerol-3-phosphate dehydrogenase [NAD(+)] to synthesize sn-glycerol 3-phosphate. Second, the mitochondrial outer membrane enzyme glycerol-3-phosphate acyltransferase esterifies an acyl-group to the sn-1 position of sn-glycerol 3-phosphate to form 1-acyl-sn-glycerol 3-phosphate (lysophosphatidic acid or LPA). Third, the enzyme 1-acyl-sn-glycerol-3-phosphate acyltransferase converts LPA into phosphatidic acid (PA or 1,2-diacyl-sn-glycerol 3-phosphate) by esterifying an acyl-group to the sn-2 position of the glycerol backbone. PA is then transferred to the inner mitochondrial membrane to continue cardiolipin synthesis. Fourth, magnesium-dependent phosphatidate cytidylyltransferase catalyzes the conversion of PA into CDP-diacylglycerol. Fifth, CDP-diacylglycerol--glycerol-3-phosphate 3-phosphatidyltransferase synthesizes phosphatidylglycerophosphate (PGP). Sixth, phosphatidylglycerophosphatase and protein-tyrosine phosphatase dephosphorylates PGP to form phosphatidylglycerol (PG). Last, cardiolipin synthase catalyzes the synthesis of cardiolipin by transferring a phosphatidyl group from a second CDP-diacylglycerol to PG. It requires a divalent metal cation cofactor.

## Proteins
Glycerol-3-phosphate dehydrogenase [NAD(+)], cytoplasmic (GPD1, Q5EA88); Phosphatidate cytidylyltransferase 2 (CDS2, A0JNC1); Dihydroxyacetone phosphate acyltransferase (GNPAT, A4IF87); CDP-diacylglycerol--glycerol-3-phosphate 3-phosphatidyltransferase, mitochondrial (PGS1, Q2KJ28); CRLS1 protein (CRLS1, A5PJS7); Protein tyrosine phosphatase, mitochondrial 1 (PTPMT1, Q2NKZ7); 1-acyl-sn-glycerol-3-phosphate acyltransferase delta (AGPAT4, Q5E9R2)

## Metabolites
CDP-DG(18:0/22:6(4Z,7Z,10Z,13Z,16Z,19Z)); CDP-DG(18:1(11Z)/22:6(4Z,7Z,10Z,13Z,16Z,19Z)); CL(18:0/22:6(4Z,7Z,10Z,13Z,16Z,19Z)/18:1(11Z)/22:6(4Z,7Z,10Z,13Z,16Z,19Z)); Coenzyme A; Cytidine monophosphate; Cytidine triphosphate; Dihydroxyacetone phosphate; Docosahexaenoyl-CoA; Glycerol 3-phosphate; Hydrogen Ion; LPA(18:0/0:0); NAD; NADH; PA(18:0/22:6(4Z,7Z,10Z,13Z,16Z,19Z)); PG(18:0/22:6(4Z,7Z,10Z,13Z,16Z,19Z)); PGP(18:0/22:6(4Z,7Z,10Z,13Z,16Z,19Z)); Phosphate; Pyrophosphate; Stearoyl-CoA; Water

## Reactions
1. NADH + Dihydroxyacetone phosphate + Hydrogen Ion => NAD + Glycerol 3-phosphate; enzyme: Glycerol-3-phosphate dehydrogenase [NAD(+)], cytoplasmic (GPD1)
2. Stearoyl-CoA + Glycerol 3-phosphate => Coenzyme A + LPA(18:0/0:0); enzyme: Dihydroxyacetone phosphate acyltransferase (GNPAT)
3. Docosahexaenoyl-CoA + LPA(18:0/0:0) => Coenzyme A + PA(18:0/22:6(4Z,7Z,10Z,13Z,16Z,19Z)); enzyme: 1-acyl-sn-glycerol-3-phosphate acyltransferase delta (AGPAT4)
4. Transport: PA(18:0/22:6(4Z,7Z,10Z,13Z,16Z,19Z)) [Mitochondrial Outer Membrane] => PA(18:0/22:6(4Z,7Z,10Z,13Z,16Z,19Z)) [Mitochondrial Inner Membrane]
5. Cytidine triphosphate + PA(18:0/22:6(4Z,7Z,10Z,13Z,16Z,19Z)) => CDP-DG(18:0/22:6(4Z,7Z,10Z,13Z,16Z,19Z)) + Pyrophosphate; enzyme: Phosphatidate cytidylyltransferase 2 (CDS2); EC 2.7.7.41
6. CDP-DG(18:0/22:6(4Z,7Z,10Z,13Z,16Z,19Z)) + Glycerol 3-phosphate => Cytidine monophosphate + PGP(18:0/22:6(4Z,7Z,10Z,13Z,16Z,19Z)); enzyme: CDP-diacylglycerol--glycerol-3-phosphate 3-phosphatidyltransferase, mitochondrial (PGS1); EC 2.7.8.5
7. Water + PGP(18:0/22:6(4Z,7Z,10Z,13Z,16Z,19Z)) => PG(18:0/22:6(4Z,7Z,10Z,13Z,16Z,19Z)) + Phosphate; enzyme: Protein tyrosine phosphatase, mitochondrial 1 (PTPMT1)
8. PG(18:0/22:6(4Z,7Z,10Z,13Z,16Z,19Z)) + CDP-DG(18:1(11Z)/22:6(4Z,7Z,10Z,13Z,16Z,19Z)) => Cytidine monophosphate + CL(18:0/22:6(4Z,7Z,10Z,13Z,16Z,19Z)/18:1(11Z)/22:6(4Z,7Z,10Z,13Z,16Z,19Z)); enzyme: CRLS1 protein (CRLS1)

## Linked pathways
Glycolysis via Dihydroxyacetone phosphate